One subsystem of AGORA2 Escherichia coli KTE12, a genome-scale metabolic model of Escherichia coli KTE12, version 2.01: 6 reactions and 6 genes.

reaction | equation | compartment | EC | gene rule | PMID
CMP-N-acetylneuraminate:alpha-N-acetylneuraminyl-2,3-beta-D-galactoside alpha-2,8-N-acetylneuraminyltransferase | CMP-N-acetyl-beta-neuraminate(2-) + alpha-N-acetylneuraminosyl-(2->3)-beta-D-galactosyl-(1->4)-beta-D-glucosylceramide(1-) <-> CMP + GD3 + H+ | cytosol | - | WP_000347235.1 or WCQ_RS18000 | -
CMP-N-acetylneuraminate:alpha-N-acetylneuraminyl-2,3-beta-D-galactoside alpha-2,8-N-acetylneuraminyltransferase | alpha-N-Acetylneuraminyl-2,3-beta-D-galactosyl-R + CMP-N-acetyl-beta-neuraminate(2-) <-> alpha-N-Acetylneuraminyl-2,8-alpha-N-acetylneuraminyl-2,3-beta-D- galactosyl-R + CMP + H+ | cytosol | - | WCQ_RS18000 or WP_000347235.1 | -
Acylneuraminyl hydrolase | N-acetylneuraminate + GT1b <-> GQ1 + H2O | cytosol | - | WP_000871504.1 | -
Acylneuraminyl hydrolase | N-acetylneuraminate + D-galactosyl-N-acylsphingosine + H+ <-> N-Acetylneuraminyl-Galactosylceramide + H2O | cytosol | - | WP_000871504.1 | -
D-Galactosyl-N-acetyl-D-galactosaminyl-(N-acetylneuraminyl)-D- galactosyl-D-glucosylceramide galactohydrolase | ganglioside GM1 + H2O <-> N-Acetyl-D-galactosaminyl-1,4-beta-N-acetylneuraminyl-2,3-alpha-D- galactosyl-1,4-beta-D-glucosylceramide + D-Galactose | cytosol | - | WCQ_RS18340 | -
UDP-alpha-D-galactose:D-galactosyl-(1->4)-beta-D-glucosyl-R 3-beta-galactosyltransferase | D-Galactosyl-1,4-beta-D-glucosyl-R + UDP-D-galactose(2-) <-> D-Galactosyl-1,3-beta-D-galactosyl-1,4-beta-D-glucosyl-R + H+ + UDP | cytosol | - | WCQ_RS19305 or WP_000139667.1 | -

Genes: WP_000347235.1, WCQ_RS18000, WP_000871504.1, WCQ_RS18340, WCQ_RS19305, WP_000139667.1

Subsystem: N-glycan degradation